One subsystem of AGORA2 Escherichia coli DEC1D, a genome-scale metabolic model of Escherichia coli DEC1D, version 2.01: 1130 reactions (part 1 of 5).

1. 1,5-Diaminopentane diffusion extracellular to periplasm
   1,5-Diaminopentane [extracellular space] ⇌ 1,5-Diaminopentane [periplasm]

2. Lysine/Cadaverine antiporter, periplasmatic
   1,5-Diaminopentane [cytosol] + proton [periplasm] + L-lysine [periplasm] ⇌ 1,5-Diaminopentane [periplasm] + proton [cytosol] + L-lysine [cytosol]

3. L-lysine reversible transport via proton symport, periplasmatic
   proton [periplasm] + L-lysine [periplasm] ⇌ proton [cytosol] + L-lysine [cytosol]

4. 1,5-Diaminopentane (cadaverine) export, periplasmatic
   1,5-Diaminopentane [cytosol] → 1,5-Diaminopentane [periplasm]

5. 1-hydroxy S-ibuprofen-glucuronide diffusion extracellular to periplasm
   1-hydroxy S-ibuprofen-glucuronide [extracellular space] ⇌ 1-hydroxy S-ibuprofen-glucuronide [periplasm]

6. Glucuronate transport in via proton symport (in),1-hydroxy S-ibuprofen-glucuronide, periplasmatic
   1-hydroxy S-ibuprofen-glucuronide [periplasm] + proton [periplasm] → 1-hydroxy S-ibuprofen-glucuronide [cytosol] + proton [cytosol]

7. beta-glucuronidase reaction product export,1-hydroxy S-ibuprofen, periplasmatic
   1-hydroxy S-ibuprofen [cytosol] → 1-hydroxy S-ibuprofen [periplasm]

8. 1-hydroxy S-ibuprofen diffusion extracellular to periplasm
   1-hydroxy S-ibuprofen [extracellular space] ⇌ 1-hydroxy S-ibuprofen [periplasm]

9. 1-OH-midazolam-glucuronide diffusion extracellular to periplasm
   1-OH-midazolam-glucuronide [extracellular space] ⇌ 1-OH-midazolam-glucuronide [periplasm]

10. Glucuronate transport in via proton symport 1-OH-midazolam-glucuronide, periplasmatic
   1-OH-midazolam-glucuronide [periplasm] + proton [periplasm] → 1-OH-midazolam-glucuronide [cytosol] + proton [cytosol]

11. beta-glucuronidase reaction product export 1-OH-midazolam, periplasmatic
   1-OH-midazolam [cytosol] → 1-OH-midazolam [periplasm]

12. 1-OH-midazolam diffusion extracellular to periplasm
   1-OH-midazolam [extracellular space] ⇌ 1-OH-midazolam [periplasm]

13. 2-Dehydro-3-deoxy-D-gluconate diffusion extracellular to periplasm
   2-Dehydro-3-deoxy-D-gluconate [extracellular space] ⇌ 2-Dehydro-3-deoxy-D-gluconate [periplasm]

14. 2-dehydro-3-deoxy-D-gluconate transport via proton symport, reversible, periplasmatic
   2-Dehydro-3-deoxy-D-gluconate [periplasm] + proton [periplasm] ⇌ 2-Dehydro-3-deoxy-D-gluconate [cytosol] + proton [cytosol]

15. 2-Demethylmenaquinone 8 diffusion extracellular to periplasm
   2-Demethylmenaquinone 8 [extracellular space] ⇌ 2-Demethylmenaquinone 8 [periplasm]

16. 2-Demethylmenaquinone 8 uptake via ABC transporter, periplasmatic
   2-Demethylmenaquinone 8 [periplasm] + ATP [cytosol] + Water [cytosol] → 2-Demethylmenaquinone 8 [cytosol] + ADP [cytosol] + proton [cytosol] + hydrogenphosphate [cytosol]

17. 2-hydroxy-atorvastatin-acyl-glucuronide diffusion extracellular to periplasm
   2-hydroxy-atorvastatin-acyl-glucuronide [extracellular space] ⇌ 2-hydroxy-atorvastatin-acyl-glucuronide [periplasm]

18. Glucuronate transport in via proton symport 2-hydroxy-atorvastatin-acyl-glucuronide, periplasmatic
   2-hydroxy-atorvastatin-acyl-glucuronide [periplasm] + proton [periplasm] → 2-hydroxy-atorvastatin-acyl-glucuronide [cytosol] + proton [cytosol]

19. beta-glucuronidase reaction product export 2-hydroxy-atorvastatin-acid / ortho-hydroxy-atorvastatin acid, periplasmatic
   2-hydroxy-atorvastatin-acid / ortho-hydroxy-atorvastatin acid [cytosol] → 2-hydroxy-atorvastatin-acid / ortho-hydroxy-atorvastatin acid [periplasm]

20. 2-hydroxy-atorvastatin-acid / ortho-hydroxy-atorvastatin acid diffusion extracellular to periplasm
   2-hydroxy-atorvastatin-acid / ortho-hydroxy-atorvastatin acid [extracellular space] ⇌ 2-hydroxy-atorvastatin-acid / ortho-hydroxy-atorvastatin acid [periplasm]

21. 2-hydroxy-atorvastatin-lactone-glucuronide diffusion extracellular to periplasm
   2-hydroxy-atorvastatin-lactone-glucuronide [extracellular space] ⇌ 2-hydroxy-atorvastatin-lactone-glucuronide [periplasm]

22. Glucuronate transport in via proton symport 2-hydroxy-atorvastatin-lactone-glucuronide, periplasmatic
   2-hydroxy-atorvastatin-lactone-glucuronide [periplasm] + proton [periplasm] → 2-hydroxy-atorvastatin-lactone-glucuronide [cytosol] + proton [cytosol]

23. beta-glucuronidase reaction product export 2-hydroxy-atorvastatin-lactone / ortho-hydroxy-atorvastatin lactone, periplasmatic
   2-hydroxy-atorvastatin-lactone / ortho-hydroxy-atorvastatin lactone [cytosol] → 2-hydroxy-atorvastatin-lactone / ortho-hydroxy-atorvastatin lactone [periplasm]

24. 2-hydroxy-atorvastatin-lactone / ortho-hydroxy-atorvastatin lactone diffusion extracellular to periplasm
   2-hydroxy-atorvastatin-lactone / ortho-hydroxy-atorvastatin lactone [extracellular space] ⇌ 2-hydroxy-atorvastatin-lactone / ortho-hydroxy-atorvastatin lactone [periplasm]

25. 2-hydroxy S-ibuprofen-glucuronide diffusion extracellular to periplasm
   2-hydroxy S-ibuprofen-glucuronide [extracellular space] ⇌ 2-hydroxy S-ibuprofen-glucuronide [periplasm]

26. Glucuronate transport in via proton symport (in),2-hydroxy S-ibuprofen-glucuronide, periplasmatic
   2-hydroxy S-ibuprofen-glucuronide [periplasm] + proton [periplasm] → 2-hydroxy S-ibuprofen-glucuronide [cytosol] + proton [cytosol]

27. beta-glucuronidase reaction product export,2-hydroxy-S-ibuprofen, periplasmatic
   2-hydroxy-S-ibuprofen [cytosol] → 2-hydroxy-S-ibuprofen [periplasm]

28. 2-hydroxy-S-ibuprofen diffusion extracellular to periplasm
   2-hydroxy-S-ibuprofen [extracellular space] ⇌ 2-hydroxy-S-ibuprofen [periplasm]

29. 2-Oxobutanoate diffusion extracellular to periplasm
   2-Oxobutanoate [extracellular space] ⇌ 2-Oxobutanoate [periplasm]

30. 2-Oxobutanoate transport via proton symport, reversible, periplasmatic
   2-Oxobutanoate [periplasm] + proton [periplasm] ⇌ 2-Oxobutanoate [cytosol] + proton [cytosol]

31. 2-Hydroxy Carbamazepine Glucuronide diffusion extracellular to periplasm
   2-Hydroxy Carbamazepine Glucuronide [extracellular space] ⇌ 2-Hydroxy Carbamazepine Glucuronide [periplasm]

32. Glucuronate transport in via proton symport 2-Hydroxy Carbamazepine Glucuronide, periplasmatic
   2-Hydroxy Carbamazepine Glucuronide [periplasm] + proton [periplasm] → 2-Hydroxy Carbamazepine Glucuronide [cytosol] + proton [cytosol]

33. beta-glucuronidase reaction product export 2-Hydroxycarbamazepine, periplasmatic
   2-Hydroxycarbamazepine [cytosol] → 2-Hydroxycarbamazepine [periplasm]

34. 2-Hydroxycarbamazepine diffusion extracellular to periplasm
   2-Hydroxycarbamazepine [extracellular space] ⇌ 2-Hydroxycarbamazepine [periplasm]

35. 2-Hydroxymetronidazole Glucuronide diffusion extracellular to periplasm
   2-Hydroxymetronidazole Glucuronide [extracellular space] ⇌ 2-Hydroxymetronidazole Glucuronide [periplasm]

36. Glucuronate transport in via proton symport 2-Hydroxymetronidazole Glucuronide, periplasmatic
   2-Hydroxymetronidazole Glucuronide [periplasm] + proton [periplasm] → 2-Hydroxymetronidazole Glucuronide [cytosol] + proton [cytosol]

37. beta-glucuronidase reaction product export 2-Hydroxymetronidazole, periplasmatic
   2-Hydroxymetronidazole [cytosol] → 2-Hydroxymetronidazole [periplasm]

38. 2-Hydroxymetronidazole diffusion extracellular to periplasm
   2-Hydroxymetronidazole [extracellular space] ⇌ 2-Hydroxymetronidazole [periplasm]

39. 3-hydroxy S-ibuprofen-glucuronide diffusion extracellular to periplasm
   3-hydroxy S-ibuprofen-glucuronide [extracellular space] ⇌ 3-hydroxy S-ibuprofen-glucuronide [periplasm]

40. Glucuronate transport in via proton symport (in),3-hydroxy S-ibuprofen-glucuronide, periplasmatic
   3-hydroxy S-ibuprofen-glucuronide [periplasm] + proton [periplasm] → 3-hydroxy S-ibuprofen-glucuronide [cytosol] + proton [cytosol]

41. beta-glucuronidase reaction product export,3-hydroxy S-ibuprofen, periplasmatic
   3-hydroxy S-ibuprofen [cytosol] → 3-hydroxy S-ibuprofen [periplasm]

42. 3-hydroxy S-ibuprofen diffusion extracellular to periplasm
   3-hydroxy S-ibuprofen [extracellular space] ⇌ 3-hydroxy S-ibuprofen [periplasm]

43. beta-glucuronidase reaction product export 3-methoxy-acetaminophen, periplasmatic
   3-methoxy-acetaminophen [cytosol] → 3-methoxy-acetaminophen [periplasm]

44. 3-methoxy-acetaminophen diffusion extracellular to periplasm
   3-methoxy-acetaminophen [extracellular space] ⇌ 3-methoxy-acetaminophen [periplasm]

45. 3-Hydroxy Carbamazepine Glucuronide diffusion extracellular to periplasm
   3-Hydroxy Carbamazepine Glucuronide [extracellular space] ⇌ 3-Hydroxy Carbamazepine Glucuronide [periplasm]

46. Glucuronate transport in via proton symport 3-Hydroxy Carbamazepine Glucuronide, periplasmatic
   3-Hydroxy Carbamazepine Glucuronide [periplasm] + proton [periplasm] → 3-Hydroxy Carbamazepine Glucuronide [cytosol] + proton [cytosol]

47. beta-glucuronidase reaction product export 3-Hydroxycarbamazepine, periplasmatic
   3-Hydroxycarbamazepine [cytosol] → 3-Hydroxycarbamazepine [periplasm]

48. 3-Hydroxycarbamazepine diffusion extracellular to periplasm
   3-Hydroxycarbamazepine [extracellular space] ⇌ 3-Hydroxycarbamazepine [periplasm]

49. 3-Hydroxydesloratadine Glucuronide diffusion extracellular to periplasm
   3-Hydroxydesloratadine Glucuronide [extracellular space] ⇌ 3-Hydroxydesloratadine Glucuronide [periplasm]

50. Glucuronate transport in via proton symport 3-Hydroxydesloratadine Glucuronide, periplasmatic
   3-Hydroxydesloratadine Glucuronide [periplasm] + proton [periplasm] → 3-Hydroxydesloratadine Glucuronide [cytosol] + proton [cytosol]

51. beta-glucuronidase reaction product export 3-Hydroxydesloratadine, periplasmatic
   3-Hydroxydesloratadine [cytosol] → 3-Hydroxydesloratadine [periplasm]

52. 3-Hydroxydesloratadine diffusion extracellular to periplasm
   3-Hydroxydesloratadine [extracellular space] ⇌ 3-Hydroxydesloratadine [periplasm]

53. 3-Hydroxy N-Desethylamiodarone Glucuronide (3-Hydroxy_MDEA_Glc) (M15) diffusion extracellular to periplasm
   3-Hydroxy N-Desethylamiodarone Glucuronide (3-Hydroxy_MDEA_Glc) (M15) [extracellular space] ⇌ 3-Hydroxy N-Desethylamiodarone Glucuronide (3-Hydroxy_MDEA_Glc) (M15) [periplasm]

54. Glucuronate transport in via proton symport 3-Hydroxy N-Desethylamiodarone Glucuronide (3-Hydroxy_MDEA_Glc) (M15), periplasmatic
   3-Hydroxy N-Desethylamiodarone Glucuronide (3-Hydroxy_MDEA_Glc) (M15) [periplasm] + proton [periplasm] → 3-Hydroxy N-Desethylamiodarone Glucuronide (3-Hydroxy_MDEA_Glc) (M15) [cytosol] + proton [cytosol]

55. beta-glucuronidase reaction product export 3-Hydroxy N-Desethylamiodarone (3-Hydroxy_MDEA) (M8), periplasmatic
   3-Hydroxy N-Desethylamiodarone (3-Hydroxy_MDEA) (M8) [cytosol] → 3-Hydroxy N-Desethylamiodarone (3-Hydroxy_MDEA) (M8) [periplasm]

56. 3-Hydroxy N-Desethylamiodarone (3-Hydroxy_MDEA) (M8) diffusion extracellular to periplasm
   3-Hydroxy N-Desethylamiodarone (3-Hydroxy_MDEA) (M8) [extracellular space] ⇌ 3-Hydroxy N-Desethylamiodarone (3-Hydroxy_MDEA) (M8) [periplasm]

57. 3-Hydroxymorphinan O-Glucuronide diffusion extracellular to periplasm
   3-Hydroxymorphinan O-Glucuronide [extracellular space] ⇌ 3-Hydroxymorphinan O-Glucuronide [periplasm]

58. Glucuronate transport in via proton symport 3-Hydroxymorphinan O-Glucuronide, periplasmatic
   3-Hydroxymorphinan O-Glucuronide [periplasm] + proton [periplasm] → 3-Hydroxymorphinan O-Glucuronide [cytosol] + proton [cytosol]

59. beta-glucuronidase reaction product export 3-Hydroxymorphinan, periplasmatic
   3-Hydroxymorphinan [cytosol] → 3-Hydroxymorphinan [periplasm]

60. 3-Hydroxymorphinan diffusion extracellular to periplasm
   3-Hydroxymorphinan [extracellular space] ⇌ 3-Hydroxymorphinan [periplasm]

61. 4-Aminobutanoate diffusion extracellular to periplasm
   4-Aminobutanoate [extracellular space] ⇌ 4-Aminobutanoate [periplasm]

62. 4-aminobutyrate reversible transport in via proton symport, irreversible, periplasmatic
   4-Aminobutanoate [periplasm] + proton [periplasm] → 4-Aminobutanoate [cytosol] + proton [cytosol]

63. 4-aminobutyrate/glutamate antiport, periplasmatic
   4-Aminobutanoate [cytosol] + L-glutamate [periplasm] ⇌ 4-Aminobutanoate [periplasm] + L-glutamate [cytosol]

64. 4-Aminobenzoate diffusion extracellular to periplasm
   4-Aminobenzoate [extracellular space] ⇌ 4-Aminobenzoate [periplasm]

65. 4-aminobenzoic acid transport via proton symport, periplasmatic
   4-Aminobenzoate [periplasm] + proton [periplasm] → 4-Aminobenzoate [cytosol] + proton [cytosol]

66. 4-Dehydroxytempol 1-O-Glucuronide diffusion extracellular to periplasm
   4-Dehydroxytempol 1-O-Glucuronide [extracellular space] ⇌ 4-Dehydroxytempol 1-O-Glucuronide [periplasm]

67. Glucuronate transport in via proton symport 4-Dehydroxytempol 1-O-Glucuronide, periplasmatic
   4-Dehydroxytempol 1-O-Glucuronide [periplasm] + proton [periplasm] → 4-Dehydroxytempol 1-O-Glucuronide [cytosol] + proton [cytosol]

68. beta-glucuronidase reaction product export 4-Dehydroxytempol, periplasmatic
   4-Dehydroxytempol [cytosol] → 4-Dehydroxytempol [periplasm]

69. 4-Dehydroxytempol diffusion extracellular to periplasm
   4-Dehydroxytempol [extracellular space] ⇌ 4-Dehydroxytempol [periplasm]

70. 4-OH-midazolam-glucuronide diffusion extracellular to periplasm
   4-OH-midazolam-glucuronide [extracellular space] ⇌ 4-OH-midazolam-glucuronide [periplasm]

71. Glucuronate transport in via proton symport 4-OH-midazolam-glucuronide, periplasmatic
   4-OH-midazolam-glucuronide [periplasm] + proton [periplasm] → 4-OH-midazolam-glucuronide [cytosol] + proton [cytosol]

72. beta-glucuronidase reaction product export 4-OH-midazolam, periplasmatic
   4-OH-midazolam [cytosol] → 4-OH-midazolam [periplasm]

73. 4-OH-midazolam diffusion extracellular to periplasm
   4-OH-midazolam [extracellular space] ⇌ 4-OH-midazolam [periplasm]

74. 4-Hydroxydiclofenac Glucuronide diffusion extracellular to periplasm
   4-Hydroxydiclofenac Glucuronide [extracellular space] ⇌ 4-Hydroxydiclofenac Glucuronide [periplasm]

75. Glucuronate transport in via proton symport 4-Hydroxydiclofenac Glucuronide, periplasmatic
   4-Hydroxydiclofenac Glucuronide [periplasm] + proton [periplasm] → 4-Hydroxydiclofenac Glucuronide [cytosol] + proton [cytosol]

76. beta-glucuronidase reaction product export 4-Hydroxydiclofenac, periplasmatic
   4-Hydroxydiclofenac [cytosol] → 4-Hydroxydiclofenac [periplasm]

77. 4-Hydroxydiclofenac diffusion extracellular to periplasm
   4-Hydroxydiclofenac [extracellular space] ⇌ 4-Hydroxydiclofenac [periplasm]

78. 4-Hydroxybenzyl Ketoprofen Glucuronide diffusion extracellular to periplasm
   4-Hydroxybenzyl Ketoprofen Glucuronide [extracellular space] ⇌ 4-Hydroxybenzyl Ketoprofen Glucuronide [periplasm]

79. Glucuronate transport in via proton symport 4-Hydroxybenzyl Ketoprofen Glucuronide, periplasmatic
   4-Hydroxybenzyl Ketoprofen Glucuronide [periplasm] + proton [periplasm] → 4-Hydroxybenzyl Ketoprofen Glucuronide [cytosol] + proton [cytosol]

80. beta-glucuronidase reaction product export 4-Hydroxybenzyl Ketoprofen, periplasmatic
   4-Hydroxybenzyl Ketoprofen [cytosol] → 4-Hydroxybenzyl Ketoprofen [periplasm]

81. 4-Hydroxybenzyl Ketoprofen diffusion extracellular to periplasm
   4-Hydroxybenzyl Ketoprofen [extracellular space] ⇌ 4-Hydroxybenzyl Ketoprofen [periplasm]

82. 4-Hydroxy Levamisole Glucuronide diffusion extracellular to periplasm
   4-Hydroxy Levamisole Glucuronide [extracellular space] ⇌ 4-Hydroxy Levamisole Glucuronide [periplasm]

83. Glucuronate transport in via proton symport 4-Hydroxy Levamisole Glucuronide, periplasmatic
   4-Hydroxy Levamisole Glucuronide [periplasm] + proton [periplasm] → 4-Hydroxy Levamisole Glucuronide [cytosol] + proton [cytosol]

84. beta-glucuronidase reaction product export 4-Hydroxy Levamisole (M1), periplasmatic
   4-Hydroxy Levamisole (M1) [cytosol] → 4-Hydroxy Levamisole (M1) [periplasm]

85. 4-Hydroxy Levamisole (M1) diffusion extracellular to periplasm
   4-Hydroxy Levamisole (M1) [extracellular space] ⇌ 4-Hydroxy Levamisole (M1) [periplasm]

86. 4-Hydroxymethamphetamine Glucuronide diffusion extracellular to periplasm
   4-Hydroxymethamphetamine Glucuronide [extracellular space] ⇌ 4-Hydroxymethamphetamine Glucuronide [periplasm]

87. Glucuronate transport in via proton symport 4-Hydroxymethamphetamine Glucuronide, periplasmatic
   4-Hydroxymethamphetamine Glucuronide [periplasm] + proton [periplasm] → 4-Hydroxymethamphetamine Glucuronide [cytosol] + proton [cytosol]

88. beta-glucuronidase reaction product export 4-Hydroxymethamphetamine, periplasmatic
   4-Hydroxymethamphetamine [cytosol] → 4-Hydroxymethamphetamine [periplasm]

89. 4-Hydroxymethamphetamine diffusion extracellular to periplasm
   4-Hydroxymethamphetamine [extracellular space] ⇌ 4-Hydroxymethamphetamine [periplasm]

90. 4-Hydroxypropranolol Glucuronide diffusion extracellular to periplasm
   4-Hydroxypropranolol Glucuronide [extracellular space] ⇌ 4-Hydroxypropranolol Glucuronide [periplasm]

91. Glucuronate transport in via proton symport 4-Hydroxypropranolol Glucuronide, periplasmatic
   4-Hydroxypropranolol Glucuronide [periplasm] + proton [periplasm] → 4-Hydroxypropranolol Glucuronide [cytosol] + proton [cytosol]

92. beta-glucuronidase reaction product export 4-Hydroxypropanolol, periplasmatic
   4-Hydroxypropanolol [cytosol] → 4-Hydroxypropanolol [periplasm]

93. 4-Hydroxypropanolol diffusion extracellular to periplasm
   4-Hydroxypropanolol [extracellular space] ⇌ 4-Hydroxypropanolol [periplasm]

94. 4-Hydroxy Triazolam Glucuronide diffusion extracellular to periplasm
   4-Hydroxy Triazolam Glucuronide [extracellular space] ⇌ 4-Hydroxy Triazolam Glucuronide [periplasm]

95. Glucuronate transport in via proton symport 4-Hydroxy Triazolam Glucuronide, periplasmatic
   4-Hydroxy Triazolam Glucuronide [periplasm] + proton [periplasm] → 4-Hydroxy Triazolam Glucuronide [cytosol] + proton [cytosol]

96. beta-glucuronidase reaction product export 4-Hydroxytriazolam, periplasmatic
   4-Hydroxytriazolam [cytosol] → 4-Hydroxytriazolam [periplasm]

97. 4-Hydroxytriazolam diffusion extracellular to periplasm
   4-Hydroxytriazolam [extracellular space] ⇌ 4-Hydroxytriazolam [periplasm]

98. 4-Hydroxyvoriconazole Glucuronide diffusion extracellular to periplasm
   4-Hydroxyvoriconazole Glucuronide [extracellular space] ⇌ 4-Hydroxyvoriconazole Glucuronide [periplasm]

99. Glucuronate transport in via proton symport 4-Hydroxyvoriconazole Glucuronide, periplasmatic
   4-Hydroxyvoriconazole Glucuronide [periplasm] + proton [periplasm] → 4-Hydroxyvoriconazole Glucuronide [cytosol] + proton [cytosol]

100. beta-glucuronidase reaction product export 4-Hydroxyvoriconazole, periplasmatic
   4-Hydroxyvoriconazole [cytosol] → 4-Hydroxyvoriconazole [periplasm]

101. 4-Hydroxyvoriconazole diffusion extracellular to periplasm
   4-Hydroxyvoriconazole [extracellular space] ⇌ 4-Hydroxyvoriconazole [periplasm]

102. 5-aminosalicylic acid (Mesalamine) diffusion extracellular to periplasm
   5-Aminosalicylic Acid (Mesalamine) [extracellular space] ⇌ 5-Aminosalicylic Acid (Mesalamine) [periplasm]

103. 5-aminosalicylic acid permease, periplasmatic
   5-Aminosalicylic Acid (Mesalamine) [periplasm] ⇌ 5-Aminosalicylic Acid (Mesalamine) [cytosol]

104. 5-Fluorouracil diffusion extracellular to periplasm
   5-Fluorouracil [extracellular space] ⇌ 5-Fluorouracil [periplasm]

105. 5-Fluorouracil transport via Faciliated Diffusion, periplasmatic
   5-Fluorouracil [periplasm] ⇌ 5-Fluorouracil [cytosol]

106. 5-Methyltetrahydrofolate diffusion extracellular to periplasm
   5-Methyltetrahydrofolate [extracellular space] ⇌ 5-Methyltetrahydrofolate [periplasm]

107. 5-hydroxy-fluvastatin-glucuronide diffusion extracellular to periplasm
   5-hydroxy-fluvastatin-glucuronide [extracellular space] ⇌ 5-hydroxy-fluvastatin-glucuronide [periplasm]

108. Glucuronate transport in via proton symport 5-hydroxy-fluvastatin-glucuronide, periplasmatic
   5-hydroxy-fluvastatin-glucuronide [periplasm] + proton [periplasm] → 5-hydroxy-fluvastatin-glucuronide [cytosol] + proton [cytosol]

109. beta-glucuronidase reaction product export 5-hydroxy-fluvastatin, periplasmatic
   5-hydroxy-fluvastatin [cytosol] → 5-hydroxy-fluvastatin [periplasm]

110. 5-hydroxy-fluvastatin diffusion extracellular to periplasm
   5-hydroxy-fluvastatin [extracellular space] ⇌ 5-hydroxy-fluvastatin [periplasm]

111. 5-Hydroxy-Sulfapyridine-O-Glucuronide diffusion extracellular to periplasm
   5-Hydroxy-Sulfapyridine-O-Glucuronide [extracellular space] ⇌ 5-Hydroxy-Sulfapyridine-O-Glucuronide [periplasm]

112. Glucuronate transport in via proton symport 5-Hydroxy-Sulfapyridine-O-Glucuronide, periplasmatic
   5-Hydroxy-Sulfapyridine-O-Glucuronide [periplasm] + proton [periplasm] → 5-Hydroxy-Sulfapyridine-O-Glucuronide [cytosol] + proton [cytosol]

113. beta-glucuronidase reaction product export 5-Hydroxy-Sulfapyridine, periplasmatic
   5-Hydroxy-Sulfapyridine [cytosol] → 5-Hydroxy-Sulfapyridine [periplasm]

114. 5-Hydroxy-Sulfapyridine diffusion extracellular to periplasm
   5-Hydroxy-Sulfapyridine [extracellular space] ⇌ 5-Hydroxy-Sulfapyridine [periplasm]

115. 6-beta-OH-gliclazide-glucuronide diffusion extracellular to periplasm
   6-beta-OH-gliclazide-glucuronide [extracellular space] ⇌ 6-beta-OH-gliclazide-glucuronide [periplasm]

116. Glucuronate transport in via proton symport 6-beta-OH-gliclazide-glucuronide, periplasmatic
   6-beta-OH-gliclazide-glucuronide [periplasm] + proton [periplasm] → 6-beta-OH-gliclazide-glucuronide [cytosol] + proton [cytosol]

117. beta-glucuronidase reaction product export 6-beta-OH-gliclazide, periplasmatic
   6-beta-OH-gliclazide [cytosol] → 6-beta-OH-gliclazide [periplasm]

118. 6-beta-OH-gliclazide diffusion extracellular to periplasm
   6-beta-OH-gliclazide [extracellular space] ⇌ 6-beta-OH-gliclazide [periplasm]

119. 6-hydroxy-fluvastatin-glucuronide diffusion extracellular to periplasm
   6-hydroxy-fluvastatin-glucuronide [extracellular space] ⇌ 6-hydroxy-fluvastatin-glucuronide [periplasm]

120. Glucuronate transport in via proton symport 6-hydroxy-fluvastatin-glucuronide, periplasmatic
   6-hydroxy-fluvastatin-glucuronide [periplasm] + proton [periplasm] → 6-hydroxy-fluvastatin-glucuronide [cytosol] + proton [cytosol]

121. beta-glucuronidase reaction product export 6-hydroxy-fluvastatin, periplasmatic
   6-hydroxy-fluvastatin [cytosol] → 6-hydroxy-fluvastatin [periplasm]

122. 6-hydroxy-fluvastatin diffusion extracellular to periplasm
   6-hydroxy-fluvastatin [extracellular space] ⇌ 6-hydroxy-fluvastatin [periplasm]

123. 7-beta-OH-gliclazide-glucuronide diffusion extracellular to periplasm
   7-beta-OH-gliclazide-glucuronide [extracellular space] ⇌ 7-beta-OH-gliclazide-glucuronide [periplasm]

124. Glucuronate transport in via proton symport (in),7-beta-OH-gliclazide-glucuronide, periplasmatic
   7-beta-OH-gliclazide-glucuronide [periplasm] + proton [periplasm] → 7-beta-OH-gliclazide-glucuronide [cytosol] + proton [cytosol]

125. beta-glucuronidase reaction product export,7-beta-OH-gliclazide, periplasmatic
   7-beta-OH-gliclazide [cytosol] → 7-beta-OH-gliclazide [periplasm]

126. 7-beta-OH-gliclazide diffusion extracellular to periplasm
   7-beta-OH-gliclazide [extracellular space] ⇌ 7-beta-OH-gliclazide [periplasm]

127. 7-Dehydrochenodeoxycholate diffusion extracellular to periplasm
   7-Dehydrochenodeoxycholate [extracellular space] ⇌ 7-Dehydrochenodeoxycholate [periplasm]

128. 3alpha,12alpha-Dihydroxy-7-oxo-5beta-cholanate diffusion extracellular to periplasm
   3alpha,12alpha-Dihydroxy-7-oxo-5beta-cholanate [extracellular space] ⇌ 3alpha,12alpha-Dihydroxy-7-oxo-5beta-cholanate [periplasm]

129. Bile acid transport, 7-Dehydrocholate, periplasmatic
   3alpha,12alpha-Dihydroxy-7-oxo-5beta-cholanate [periplasm] + proton [periplasm] ⇌ 3alpha,12alpha-Dihydroxy-7-oxo-5beta-cholanate [cytosol] + proton [cytosol]

130. 7-hydroxy-Efavirenz Glucuronide diffusion extracellular to periplasm
   7-hydroxy-Efavirenz Glucuronide [extracellular space] ⇌ 7-hydroxy-Efavirenz Glucuronide [periplasm]

131. Glucuronate transport in via proton symport 7-hydroxy-Efavirenz Glucuronide, periplasmatic
   7-hydroxy-Efavirenz Glucuronide [periplasm] + proton [periplasm] → 7-hydroxy-Efavirenz Glucuronide [cytosol] + proton [cytosol]

132. beta-glucuronidase reaction product export 7-hydroxy-Efavirenz, periplasmatic
   7-hydroxy-Efavirenz [cytosol] → 7-hydroxy-Efavirenz [periplasm]

133. 7-hydroxy-Efavirenz diffusion extracellular to periplasm
   7-hydroxy-Efavirenz [extracellular space] ⇌ 7-hydroxy-Efavirenz [periplasm]

134. 8,14-Dihydroxyefavirenz Glucuronide diffusion extracellular to periplasm
   8,14-Dihydroxyefavirenz Glucuronide [extracellular space] ⇌ 8,14-Dihydroxyefavirenz Glucuronide [periplasm]

135. Glucuronate transport in via proton symport 8 14-Dihydroxyefavirenz Glucuronide, periplasmatic
   8,14-Dihydroxyefavirenz Glucuronide [periplasm] + proton [periplasm] → 8,14-Dihydroxyefavirenz Glucuronide [cytosol] + proton [cytosol]

136. beta-glucuronidase reaction product export 8 14-Dihydroxyefavirenz, periplasmatic
   8,14-Dihydroxyefavirenz [cytosol] → 8,14-Dihydroxyefavirenz [periplasm]

137. 8,14-Dihydroxyefavirenz diffusion extracellular to periplasm
   8,14-Dihydroxyefavirenz [extracellular space] ⇌ 8,14-Dihydroxyefavirenz [periplasm]

138. 8-hydroxy-Efavirenz Glucuronide diffusion extracellular to periplasm
   8-hydroxy-Efavirenz Glucuronide [extracellular space] ⇌ 8-hydroxy-Efavirenz Glucuronide [periplasm]

139. Glucuronate transport in via proton symport 8-hydroxy-Efavirenz Glucuronide, periplasmatic
   8-hydroxy-Efavirenz Glucuronide [periplasm] + proton [periplasm] → 8-hydroxy-Efavirenz Glucuronide [cytosol] + proton [cytosol]

140. beta-glucuronidase reaction product export 8-hydroxy-Efavirenz, periplasmatic
   8-hydroxy-Efavirenz [cytosol] → 8-hydroxy-Efavirenz [periplasm]

141. 8-hydroxy-Efavirenz diffusion extracellular to periplasm
   8-hydroxy-Efavirenz [extracellular space] ⇌ 8-hydroxy-Efavirenz [periplasm]

142. N-Acetyl-5-Aminosalicylic Acid permease, periplasmatic
   N-Acetyl-5-Aminosalicylic Acid [cytosol] ⇌ N-Acetyl-5-Aminosalicylic Acid [periplasm]

143. N-Acetyl-5-Aminosalicylic Acid diffusion extracellular to periplasm
   N-Acetyl-5-Aminosalicylic Acid [extracellular space] ⇌ N-Acetyl-5-Aminosalicylic Acid [periplasm]

144. acetoacetate diffusion extracellular to periplasm
   Acetoacetate [extracellular space] ⇌ Acetoacetate [periplasm]

145. Acetoacetate Transport via Proton Symport, periplasmatic
   Acetoacetate [periplasm] + proton [periplasm] ⇌ Acetoacetate [cytosol] + proton [cytosol]

146. acetaldehyde diffusion extracellular to periplasm
   Acetaldehyde [extracellular space] ⇌ Acetaldehyde [periplasm]

147. Acetaldehyde Reversible Transport, periplasmatic
   Acetaldehyde [periplasm] ⇌ Acetaldehyde [cytosol]

148. N-acetyl-D-glucosamine diffusion extracellular to periplasm
   N-acetyl-D-glucosamine [extracellular space] ⇌ N-acetyl-D-glucosamine [periplasm]

149. N-Acetyl-D-glucosamine transport via PEP:Pyr PTS, periplasmatic
   N-acetyl-D-glucosamine [periplasm] + Phosphoenolpyruvate [cytosol] → N-acetyl-D-glucosamine 6-phosphate(2-) [cytosol] + Pyruvate [cytosol]

150. N-Acetylisoniazid permease, periplasmatic
   N-Acetylisoniazid [cytosol] ⇌ N-Acetylisoniazid [periplasm]

151. N-Acetylisoniazid diffusion extracellular to periplasm
   N-Acetylisoniazid [extracellular space] ⇌ N-Acetylisoniazid [periplasm]

152. Acetaminophen glucuronide diffusion extracellular to periplasm
   Acetaminophen glucuronide [extracellular space] ⇌ Acetaminophen glucuronide [periplasm]

153. Glucuronate transport in via proton symport Acetaminophen glucuronide, periplasmatic
   Acetaminophen glucuronide [periplasm] + proton [periplasm] → Acetaminophen glucuronide [cytosol] + proton [cytosol]

154. Acetaminophen Glucuronide diffusion extracellular to periplasm
   Acetaminophen Glucuronide [extracellular space] ⇌ Acetaminophen Glucuronide [periplasm]

155. Glucuronate transport in via proton symport Acetaminophen Glucuronide, periplasmatic
   Acetaminophen Glucuronide [periplasm] + proton [periplasm] → Acetaminophen Glucuronide [cytosol] + proton [cytosol]

156. beta-glucuronidase reaction product export Acetaminophen, periplasmatic
   acetaminophen/ paracetamol [cytosol] → acetaminophen/ paracetamol [periplasm]

157. acetaminophen/ paracetamol diffusion extracellular to periplasm
   acetaminophen/ paracetamol [extracellular space] ⇌ acetaminophen/ paracetamol [periplasm]

158. Acetyl 4-Aminobenzoylglycine Glucuronide diffusion extracellular to periplasm
   Acetyl 4-Aminobenzoylglycine Glucuronide [extracellular space] ⇌ Acetyl 4-Aminobenzoylglycine Glucuronide [periplasm]

159. Glucuronate transport in via proton symport Acetyl 4-Aminobenzoylglycine Glucuronide, periplasmatic
   Acetyl 4-Aminobenzoylglycine Glucuronide [periplasm] + proton [periplasm] → Acetyl 4-Aminobenzoylglycine Glucuronide [cytosol] + proton [cytosol]

160. beta-glucuronidase reaction product export Acetyl 4-Aminobenzoylglycine, periplasmatic
   Acetyl 4-Aminobenzoylglycine [cytosol] → Acetyl 4-Aminobenzoylglycine [periplasm]

161. Acetyl 4-Aminobenzoylglycine diffusion extracellular to periplasm
   Acetyl 4-Aminobenzoylglycine [extracellular space] ⇌ Acetyl 4-Aminobenzoylglycine [periplasm]

162. acetate diffusion extracellular to periplasm
   Acetate [extracellular space] ⇌ Acetate [periplasm]

163. acetate transporter, periplasmatic
   Acetate [periplasm] ⇌ Acetate [cytosol]

164. Adenosine diffusion extracellular to periplasm
   Adenosine [extracellular space] ⇌ Adenosine [periplasm]

165. Adenosine Transport Cnt3, periplasmatic
   Adenosine [periplasm] + proton [periplasm] ⇌ Adenosine [cytosol] + proton [cytosol]

166. Adenosylcobalamin diffusion extracellular to periplasm
   Adenosylcobalamin [extracellular space] ⇌ Adenosylcobalamin [periplasm]

167. Adenosylcobalamin transport via ABC system, periplasmatic
   Adenosylcobalamin [periplasm] + ATP [cytosol] + Water [cytosol] → Adenosylcobalamin [cytosol] + ADP [cytosol] + proton [cytosol] + hydrogenphosphate [cytosol]

168. Release of B12 by SIMPle Diffusion, periplasmatic
   Adenosylcobalamin [cytosol] → Adenosylcobalamin [periplasm]

169. 2-Oxoglutarate diffusion extracellular to periplasm
   2-Oxoglutarate [extracellular space] ⇌ 2-Oxoglutarate [periplasm]

170. 2-oxoglutarate reversible transport via symport, periplasmatic
   2-Oxoglutarate [periplasm] + proton [periplasm] ⇌ 2-Oxoglutarate [cytosol] + proton [cytosol]

171. L-alanyl-L-aspartate diffusion extracellular to periplasm
   L-alanyl-L-aspartate [extracellular space] ⇌ L-alanyl-L-aspartate [periplasm]

172. L-alanyl-L-aspartate transport via ABC system, periplasmatic
   L-alanyl-L-aspartate [periplasm] + ATP [cytosol] + Water [cytosol] → ADP [cytosol] + L-alanyl-L-aspartate [cytosol] + proton [cytosol] + hydrogenphosphate [cytosol]

173. L-alanyl-L-glutamine diffusion extracellular to periplasm
   L-alanyl-L-glutamine [extracellular space] ⇌ L-alanyl-L-glutamine [periplasm]

174. L-alanyl-L-glutamine transport via ABC system, periplasmatic
   L-alanyl-L-glutamine [periplasm] + ATP [cytosol] + Water [cytosol] → ADP [cytosol] + L-alanyl-L-glutamine [cytosol] + proton [cytosol] + hydrogenphosphate [cytosol]

175. L-alanyl-L-glutamate diffusion extracellular to periplasm
   L-alanyl-L-glutamate [extracellular space] ⇌ L-alanyl-L-glutamate [periplasm]

176. L-alanyl-L-glutamate transport via ABC system, periplasmatic
   L-alanyl-L-glutamate [periplasm] + ATP [cytosol] + Water [cytosol] → ADP [cytosol] + L-alanyl-L-glutamate [cytosol] + proton [cytosol] + hydrogenphosphate [cytosol]

177. L-alanylglycine diffusion extracellular to periplasm
   L-alanylglycine [extracellular space] ⇌ L-alanylglycine [periplasm]

178. L-alanylglycine transport via ABC system, periplasmatic
   L-alanylglycine [periplasm] + ATP [cytosol] + Water [cytosol] → ADP [cytosol] + L-alanylglycine [cytosol] + proton [cytosol] + hydrogenphosphate [cytosol]

179. L-alanyl-L-histidine diffusion extracellular to periplasm
   L-alanyl-L-histidine [extracellular space] ⇌ L-alanyl-L-histidine [periplasm]

180. L-alanyl-L-histidine transport via ABC system, periplasmatic
   L-alanyl-L-histidine [periplasm] + ATP [cytosol] + Water [cytosol] → ADP [cytosol] + L-alanyl-L-histidine [cytosol] + proton [cytosol] + hydrogenphosphate [cytosol]

181. L-alanyl-L-leucine diffusion extracellular to periplasm
   L-alanyl-L-leucine [extracellular space] ⇌ L-alanyl-L-leucine [periplasm]

182. L-alanyl-L-leucine transport via ABC system, periplasmatic
   L-alanyl-L-leucine [periplasm] + ATP [cytosol] + Water [cytosol] → ADP [cytosol] + L-alanyl-L-leucine [cytosol] + proton [cytosol] + hydrogenphosphate [cytosol]

183. L-alanyl-L-threonine diffusion extracellular to periplasm
   L-alanyl-L-threonine [extracellular space] ⇌ L-alanyl-L-threonine [periplasm]

184. L-alanyl-L-threonine transport via ABC system, periplasmatic
   L-alanyl-L-threonine [periplasm] + ATP [cytosol] + Water [cytosol] → ADP [cytosol] + L-alanyl-L-threonine [cytosol] + proton [cytosol] + hydrogenphosphate [cytosol]

185. D-alanine diffusion extracellular to periplasm
   D-alanine [extracellular space] ⇌ D-alanine [periplasm]

186. D-Alanine Transport via Proton Symport, periplasmatic
   D-alanine [periplasm] + proton [periplasm] ⇌ D-alanine [cytosol] + proton [cytosol]

187. L-alanine diffusion extracellular to periplasm
   L-alanine [extracellular space] ⇌ L-alanine [periplasm]

188. Transport of Alanine via Pat4, periplasmatic
   L-alanine [periplasm] ⇌ L-alanine [cytosol]

189. L-alanine transport in via proton symport, periplasmatic
   L-alanine [periplasm] + proton [periplasm] → L-alanine [cytosol] + proton [cytosol]

190. Allantoin diffusion extracellular to periplasm
   Allantoin [extracellular space] ⇌ Allantoin [periplasm]

191. Allatoin transport in via proton symport, periplasmatic
   Allantoin [periplasm] + proton [periplasm] ⇌ Allantoin [cytosol] + proton [cytosol]

192. 4-Hydroxyalprazolam Glucuronide diffusion extracellular to periplasm
   4-Hydroxyalprazolam Glucuronide [extracellular space] ⇌ 4-Hydroxyalprazolam Glucuronide [periplasm]

193. Glucuronate transport in via proton symport 4-Hydroxyalprazolam Glucuronide, periplasmatic
   4-Hydroxyalprazolam Glucuronide [periplasm] + proton [periplasm] → 4-Hydroxyalprazolam Glucuronide [cytosol] + proton [cytosol]

194. beta-glucuronidase reaction product export 4-Hydroxyalprazolam, periplasmatic
   4-Hydroxyalprazolam [cytosol] → 4-Hydroxyalprazolam [periplasm]

195. 4-Hydroxyalprazolam diffusion extracellular to periplasm
   4-Hydroxyalprazolam [extracellular space] ⇌ 4-Hydroxyalprazolam [periplasm]

196. Alpha-Hydroxyalprazolam Glucuronide diffusion extracellular to periplasm
   Alpha-Hydroxyalprazolam Glucuronide [extracellular space] ⇌ Alpha-Hydroxyalprazolam Glucuronide [periplasm]

197. Glucuronate transport in via proton symport Alpha-Hydroxyalprazolam Glucuronide, periplasmatic
   Alpha-Hydroxyalprazolam Glucuronide [periplasm] + proton [periplasm] → Alpha-Hydroxyalprazolam Glucuronide [cytosol] + proton [cytosol]

198. beta-glucuronidase reaction product export Alpha-Hydroxyalprazolam, periplasmatic
   Alpha-Hydroxyalprazolam [cytosol] → Alpha-Hydroxyalprazolam [periplasm]

199. Alpha-Hydroxyalprazolam diffusion extracellular to periplasm
   Alpha-Hydroxyalprazolam [extracellular space] ⇌ Alpha-Hydroxyalprazolam [periplasm]

200. Desmethylalfentanil Glucuronide (AM14 Glucuronide) diffusion extracellular to periplasm
   Desmethylalfentanil Glucuronide (AM14 Glucuronide) [extracellular space] ⇌ Desmethylalfentanil Glucuronide (AM14 Glucuronide) [periplasm]

201. Glucuronate transport in via proton symport Desmethylalfentanil Glucuronide (AM14 Glucuronide), periplasmatic
   Desmethylalfentanil Glucuronide (AM14 Glucuronide) [periplasm] + proton [periplasm] → Desmethylalfentanil Glucuronide (AM14 Glucuronide) [cytosol] + proton [cytosol]

202. beta-glucuronidase reaction product export Desmethylalfentanil (AM14), periplasmatic
   Desmethylalfentanil (AM14) [cytosol] → Desmethylalfentanil (AM14) [periplasm]

203. Desmethylalfentanil (AM14) diffusion extracellular to periplasm
   Desmethylalfentanil (AM14) [extracellular space] ⇌ Desmethylalfentanil (AM14) [periplasm]

204. beta-glucuronidase reaction product export AM1c (cyclosporine), periplasmatic
   AM1c (cyclosporine) [cytosol] → AM1c (cyclosporine) [periplasm]

205. AM1c (cyclosporine) diffusion extracellular to periplasm
   AM1c (cyclosporine) [extracellular space] ⇌ AM1c (cyclosporine) [periplasm]

206. AM1c-glucuronide (cyclosporine) diffusion extracellular to periplasm
   AM1c-glucuronide (cyclosporine) [extracellular space] ⇌ AM1c-glucuronide (cyclosporine) [periplasm]

207. Glucuronate transport in via proton symport AM1c-glucuronide (cyclosporine), periplasmatic
   AM1c-glucuronide (cyclosporine) [periplasm] + proton [periplasm] → AM1c-glucuronide (cyclosporine) [cytosol] + proton [cytosol]

208. N-(4-Hydroxyphenyl)Propanamide Glucuronide (AM5 Glucuronide) diffusion extracellular to periplasm
   N-(4-Hydroxyphenyl)Propanamide Glucuronide (AM5 Glucuronide) [extracellular space] ⇌ N-(4-Hydroxyphenyl)Propanamide Glucuronide (AM5 Glucuronide) [periplasm]

209. Glucuronate transport in via proton symport N-(4-Hydroxyphenyl)Propanamide Glucuronide (AM5 Glucuronide), periplasmatic
   N-(4-Hydroxyphenyl)Propanamide Glucuronide (AM5 Glucuronide) [periplasm] + proton [periplasm] → N-(4-Hydroxyphenyl)Propanamide Glucuronide (AM5 Glucuronide) [cytosol] + proton [cytosol]

Subsystem: Transport, periplasmatic